A KEGG organism pathway
Organism: Rhodococcus sp. PBTS 1 (Prokaryotes > Bacteria > Actinomycetota > Rhodococcus)
Genes are placed on KEGG's reference pathway by orthology. The organism may not use every step.

[Reactions]
  L-Asparagine => L-Aspartate. L-Asparagine + H2O <=> L-Aspartate + Ammonia (R00485, EC 3.5.1.1). Catalysed by L-asparaginase: ansA (A3Q40_00729).
  3-Cyano-L-alanine => gamma-Glutamyl-beta-cyanoalanine. 3-Cyano-L-alanine + L-Glutamate <=> gamma-Glutamyl-beta-cyanoalanine + H2O (R03970, EC 2.3.2.2). Catalysed by gamma-glutamyltranspeptidase / glutathione hydrolase: ggt (A3Q40_01633).
  3-Aminopropiononitrile => gamma-Glutamyl-beta-aminopropiononitrile. 3-Aminopropiononitrile + L-Glutamate <=> gamma-Glutamyl-beta-aminopropiononitrile + H2O (R03971, EC 2.3.2.2). Catalysed by gamma-glutamyltranspeptidase / glutathione hydrolase: ggt.
  Dhurrin => (S)-4-Hydroxymandelonitrile. Dhurrin + H2O <=> (S)-4-Hydroxymandelonitrile + beta-D-Glucose (R10035, EC 3.2.1.21). Catalysed by beta-glucosidase: bglB (A3Q40_02203).
  Glycine <=> L-Serine. 5,10-Methylenetetrahydrofolate + Glycine + H2O <=> Tetrahydrofolate + L-Serine (R00945, EC 2.1.2.1). Catalysed by glycine hydroxymethyltransferase: glyA1 (A3Q40_02389).
  Prunasin => Mandelonitrile. Prunasin + H2O <=> Mandelonitrile + D-Glucose (R02558, EC 3.2.1.21). Catalysed by beta-glucosidase: bglB.
  Amygdalin => Prunasin. Prunasin + D-Glucose <=> Amygdalin + H2O (R02985, EC 3.2.1.21). Catalysed by beta-glucosidase: bglB.
  Lotaustralin => (2R)-2-Hydroxy-2-methylbutanenitrile. Lotaustralin + H2O <=> (2R)-2-Hydroxy-2-methylbutanenitrile + beta-D-Glucose (R10039, EC 3.2.1.21). Catalysed by beta-glucosidase: bglB.
  Linamarin => Acetone cyanohydrin. Linamarin + H2O <=> Acetone cyanohydrin + beta-D-Glucose (R10040, EC 3.2.1.21). Catalysed by beta-glucosidase: bglB.

This pathway is Cyanoamino acid metabolism - Rhodococcus sp. PBTS 1.
KEGG pathway rhu00460
Class: Metabolism > Metabolism of other amino acids
